AGORA2 Escherichia coli UM146: Valine, leucine, and isoleucine metabolism
Organism: Escherichia coli UM146
28 reactions and 27 genes.

1. acyl-CoA dehydrogenase (Isobutiryl-CoA) (ACOADH2), EC 1.3.8.1
   2 isobutyryl-CoA(4-) + O2 => 2 2-Methylprop-2-enoyl-CoA + 2 H2O  (cytosol)
   Genes: UM146_RS16685

2. dihydroxy-acid dehydratase (2,3-dihydroxy-3-methylbutanoate) (DHAD1), EC 4.2.1.9
   (R)-2,3-Dihydroxy-3-methylbutanoate => 3-methyl-2-oxobutanoate + H2O  (cytosol)
   Genes: 869729.3.4076.peg

3. 3-methyl-2-oxobutanoate synthase (3MOBS), EC 2.3.3.13, 4.1.3.12
   3-Carboxy-3-hydroxy-4-methylpentanoate + CoA + H+ <=> 3-methyl-2-oxobutanoate + Acetyl-CoA + H2O  (cytosol)
   Genes: 869729.3.4983.peg

4. Valine Transaminase (VALTA), EC 2.6.1.42, 2.6.1.6
   2-Oxoglutarate + L-valine <=> 3-methyl-2-oxobutanoate + L-glutamate  (cytosol)
   Genes: 869729.3.4075_18.peg

5. Valine-pyruvate aminotransferase, reversible (VPAMTr), EC 2.6.1.66
   Pyruvate + L-valine <=> 3-methyl-2-oxobutanoate + L-alanine  (cytosol)
   Genes: 869729.3.3867.peg

6. Isoleucine Transaminase (ILETA), EC 2.6.1.42
   2-Oxoglutarate + L-isoleucine <=> 3-methyl-2-oxopentanoate + L-glutamate  (cytosol)
   Genes: 869729.3.4075_18.peg

7. 2-oxoisovalerate dehydrogenase (acylating; 3-methyl-2-oxopentanoate) (OIVD3), EC 1.2.1.25
   3-methyl-2-oxopentanoate + CoA + NAD+ => 2-methylbutanoyl-CoA(4-) + CO2 + NADH  (cytosol)

8. (S)-2-methylbutanoyl-CoA:oxygen 2,3-oxidoreductase (ACOAD20), EC 1.3.8.1
   2 2-methylbutanoyl-CoA(4-) + O2 => 2 2-methylcrotonoyl-CoA(4-) + 2 H2O  (cytosol)
   Genes: UM146_RS16685

9. Leucine Transaminase (LEUTA), EC 2.6.1.42, 2.6.1.6, 2.6.1.67
   2-Oxoglutarate + L-leucine <=> 4-methyl-2-oxopentanoate + L-glutamate  (cytosol)
   Genes: 869729.3.4075_18.peg

10. 2-oxoisovalerate dehydrogenase (acylating; 4-methyl-2-oxopentaoate) (OIVD1r), EC 1.2.1.25
   4-methyl-2-oxopentanoate + CoA + NAD+ <=> CO2 + Isovaleryl-CoA + NADH  (cytosol)

11. 3 hydroxyisobutyrate dehydrogenase (HIBD), EC 1.1.1.31
   3-hydroxy-2-methylpropanoate + NAD+ => 2-methyl-3-oxopropanoate + H+ + NADH  (cytosol)
   Genes: UM146_RS05285 or UM146_RS20210

12. (2R,3S)-3-methylmalate:NAD+ oxidoreductase (IPMD2)
   D-erythro-3-Methylmalate + NAD+ => 2-Oxobutanoate + CO2 + NADH  (cytosol)
   Genes: 869729.3.4982.peg

13. (S)-2-Aceto-2-hydroxybutanoate pyruvate-lyase (carboxylating) (ACHBPL), EC 2.2.1.6
   2-Oxobutanoate + Hydroxy ethyl Thiamin diphosphate <=> (S)-2-Aceto-2-hydroxybutanoate + Thiamine diphosphate  (cytosol)
   Genes: 869729.3.3979_7.peg or 869729.3.3980_6.peg or 869729.3.4073_6.peg or 869729.3.4074_7.peg or 869729.3.4986_6.peg or 869729.3.4987_7.peg

14. (S)-2-Aceto-2-hydroxybutanoate isomerase (2AHBUTI), EC 1.1.1.86, 5.4.99.3
   (S)-2-Aceto-2-hydroxybutanoate <=> (R)-3-Hydroxy-3-methyl-2-oxopentanoate  (cytosol)
   Genes: UM146_RS19725

15. (R)-2,3-Dihydroxy-3-methylpentanoate:NADP+ oxidoreductase (23DHMPO), EC 1.1.1.86
   (R)-2,3-Dihydroxy-3-methylpentanoate + NADP+ <=> (R)-3-Hydroxy-3-methyl-2-oxopentanoate + H+ + NADPH  (cytosol)
   Genes: UM146_RS19725

16. ketol-acid reductoisomerase (2-Acetolactate) (KARA2), EC 1.1.1.86
   (S)-2-Aceto-2-hydroxybutanoate + H+ + NADPH <=> (R)-2,3-Dihydroxy-3-methylpentanoate + NADP+  (cytosol)
   Genes: 869729.3.4079.peg

17. Dihydroxy-acid dehydratase (2,3-dihydroxy-3-methylpentanoate) (DHAD2), EC 4.2.1.9
   (R)-2,3-Dihydroxy-3-methylpentanoate => 3-methyl-2-oxopentanoate + H2O  (cytosol)
   Genes: 869729.3.4076.peg

18. pyruvatethiamin diphosphate acetaldehydetransferase (ACLS_a), EC 2.2.1.6
   H+ + Pyruvate + Thiamine diphosphate => CO2 + Hydroxy ethyl Thiamin diphosphate  (cytosol)
   Genes: ((UM146_RS19695 or UM146_RS24030 or UM146_RS19235) and (UM146_RS24035 or UM146_RS19230 or UM146_RS19700)) or UM146_RS24240

19. 2-Acetolactate pyruvate-lyase (carboxylating) (ACLS_b), EC 2.2.1.6
   (S)-2-Acetolactate + Thiamine diphosphate <=> Hydroxy ethyl Thiamin diphosphate + Pyruvate  (cytosol)
   Genes: 869729.3.3979_7.peg or 869729.3.3980_6.peg or 869729.3.4073_6.peg or 869729.3.4074_7.peg or 869729.3.4986_6.peg or 869729.3.4987_7.peg

20. Lipoamide synthase (LPAMS), EC 1.2.4.1
   S-Acetyldihydrolipoamide + Thiamine diphosphate => Hydroxy ethyl Thiamin diphosphate + lipoamide  (cytosol)
   Genes: UM146_RS24240

21. 3-isopropylmalate dehydrogenase (EC 1.1.1.85) (IPMDr)
   3-Carboxy-2-hydroxy-4-methylpentanoate + NAD+ <=> 3-Carboxy-4-methyl-2-oxopentanoate + H+ + NADH  (cytosol)
   Genes: 869729.3.4982.peg

22. 2-Oxo-4-methyl-3-carboxypentanoate decarboxylation (OMCDC), EC 1.1.1.85
   3-Carboxy-4-methyl-2-oxopentanoate + H+ => 4-methyl-2-oxopentanoate + CO2  (cytosol)

23. 3-isopropylmalate dehydratase (IPPMIa), EC 4.2.1.33
   3-Carboxy-2-hydroxy-4-methylpentanoate <=> 2-Isopropylmaleate + H2O  (cytosol)
   Genes: 869729.3.4980_16.peg or 869729.3.4981_15.peg

24. 2-isopropylmalate hydratase (IPPMIb), EC 4.2.1.33
   2-Isopropylmaleate + H2O <=> 3-Carboxy-3-hydroxy-4-methylpentanoate  (cytosol)
   Genes: 869729.3.4980_16.peg or 869729.3.4981_15.peg

25. ketol-acid reductoisomerase (2,3-dihydroxy-3-methylbutanoate) (KARA1), EC 1.1.1.86
   (R)-2,3-Dihydroxy-3-methylbutanoate + NADP+ <=> (S)-2-Acetolactate + H+ + NADPH  (cytosol)
   Genes: 869729.3.4079.peg

26. (S)-2-Acetolactate isomerase (ALACI), EC 5.4.99.3, 1.1.1.86
   (S)-2-Acetolactate <=> 2-Oxo-3-hydroxyisovalerate  (cytosol)
   Genes: 869729.3.4079.peg

27. ketol-acid reductoisomerase (2,3-dihydroxy-3-methylbutanoate) (KARA3), EC 1.1.1.86
   (R)-2,3-Dihydroxy-3-methylbutanoate + NADP+ <=> 2-Oxo-3-hydroxyisovalerate + H+ + NADPH  (cytosol)
   Genes: 869729.3.4079.peg

28. 2-Methylacetyl-CoA thiolase (MACCOAT), EC 2.3.1.16
   2-methylacetoacetyl-CoA(4-) + CoA => Acetyl-CoA + Propanoyl-CoA  (cytosol)
   Genes: UM146_RS20205 or UM146_RS05280